One subsystem of AGORA2 Bacillus cereus Rock4 2, a genome-scale metabolic model of Bacillus cereus Rock4 2, version 2.01: 16 reactions and 39 genes.

- 2-Hydroxybutyrate + NAD+ ⇌ 2-Oxobutanoate + H+ + NADH in the cytosol. 2-Hydroxybutyrate:NAD+ Oxidoreductase (EC 1.1.1.27), encoded by WP_000715321.1 or BCERE0023_RS09080 or BCERE0023_RS24555 or WP_000820651.1. Rhea 36374; KEGG R01000; MetaNetX MNXR94796.
- 2-Oxobutanoate + CoA → Formate + Propanoyl-CoA in the cytosol. 2-Oxobutanoate formate lyase (EC 2.3.1.54), encoded by BCERE0023_RS02555. MetaNetX MNXR3938.
- H2O + Oxaloacetate + Propanoyl-CoA → 2-methylcitrate(3-) + CoA + H+ in the cytosol. 2-Methylcitrate Synthase (EC 2.3.3.5), encoded by BCERE0023_RS05515. Rhea 23783; KEGG R00931; MetaNetX MNXR101417.
- 2-methylcitrate(3-) → (Z)-but-2-ene-1,2,3-tricarboxylate + H2O in the cytosol. 2-methylcitrate dehydratase (EC 4.2.1.79), encoded by BCERE0023_RS29305 or WP_000598123.1. MetaNetX MNXR33677.
- (Z)-but-2-ene-1,2,3-tricarboxylate + H2O ⇌ (2S,3R)-3-hydroxybutane-1,2,3-tricarboxylate in the cytosol. 2-Methylisocitrate Dehydratase (EC 4.2.1.99), encoded by BCERE0023_RS17410. MetaNetX MNXR3548.
- (2S,3R)-3-hydroxybutane-1,2,3-tricarboxylate ⇌ Pyruvate + Succinate in the cytosol. methylisocitrate lyase (EC 4.1.3.30), encoded by WP_000312639.1 or BCERE0023_RS29310. MetaNetX MNXR3442.
- Malonyl-CoA + Pyruvate ⇌ Acetyl-CoA + Oxaloacetate in the cytosol. Malonyl CoA pyruvate carboxytransferase, encoded by WP_000018849.1 or BCERE0023_RS18910. MetaNetX MNXR14578.
- (S)-methylmalonyl-CoA(5-) + Pyruvate ⇌ Oxaloacetate + Propanoyl-CoA in the cytosol. S 2 Methyl 3 oxopropanoyl CoA pyruvate carboxyltransferase, encoded by WP_000018849.1 or BCERE0023_RS18910. MetaNetX MNXR84576.
- choloyl-CoA(4-) + Propanoyl-CoA ⇌ 3alpha,7alpha,12alpha-trihydroxy-24-oxo-5beta-cholestan-26-oyl-CoA(4-) + CoA in the cytosol. Propanoyl-CoA:acetyl-CoA C-acyltransferase, encoded by WP_001084165.1.
- phosphate + Propanoyl-CoA → CoA + Propanoyl phosphate in the cytosol. Phosphate acetyltransferase (EC 2.3.1.8), encoded by BCERE0023_RS26350 or WP_000067225.1. MetaNetX MNXR4501.
- ADP + Propanoyl phosphate ⇌ ATP + Propionate in the cytosol. Propionate kinase (EC 2.7.2.1), encoded by BCERE0023_RS22450 or WP_000034574.1. MetaNetX MNXR4375.
- ATP + CoA + Propionate → ADP + phosphate + Propanoyl-CoA in the cytosol. Acetate Coenzyme A Ligase (ADP-Forming) (EC 6.2.1.13), encoded by unknown gene and BCERE0023_RS22305. MetaNetX MNXR95221.
- Acetoacetate + ATP + CoA → Acetoacetyl-CoA + AMP + Diphosphate in the cytosol. Acetoacetyl Coenzyme A:Acetate Coa-Transferase (EC 6.2.1.16), encoded by (WP_001055202.1 or WP_000414742.1 or BCERE0023_RS27830 or BCERE0023_RS05400 or BCERE0023_RS12960 or BCERE0023_RS16425 or WP_000980201.1 or BCERE0023_RS23025 or BCERE0023_RS17470 or WP_000281982.1 or BCERE0023_RS04430 or BCERE0023_RS27855) and BCERE0023_RS11960. Rhea 16120; KEGG R01357; MetaNetX MNXR95136.
- ATP + H+ + Isobutyrate, 2-Methylpropanoate ⇌ 2-Methylpropanoyl phosphate + ADP in the cytosol. ATP:branched-chain-fatty-acid 1-phosphotransferase, encoded by WP_000692448.1 or WP_000448032.1.
- Homocitrate ⇌ H2O + cis-Homoaconitate (iAF692) in the cytosol. 2-Hydroxybutane-1,2,4-tricarboxylate hydro-lyase, encoded by WP_000877670.1. MetaNetX MNXR3441.
- CoA + 3-oxopropanoate + NADP+ ⇌ H+ + Malonyl-CoA + NADPH in the cytosol. 3-Oxopropanoate:NADP+ oxidoreductase (decarboxylating, CoA-acetylating), encoded by BCERE0023_RS11390 or WP_000726549.1 or BCERE0023_RS18570 or WP_000414846.1. MetaNetX MNXR8994.

Subsystem: Propanoate metabolism